# Aminobenzoate degradation - Burkholderia cenocepacia J2315
KEGG pathway bcj00627
Organism: Burkholderia cenocepacia J2315 (Prokaryotes > Bacteria > Betaproteobacteria > Burkholderia)
The steps and any description are KEGG's general ones. This genome's genes are matched to them by orthology.
Class: Metabolism > Xenobiotics biodegradation and metabolism

[Anthranilate degradation, anthranilate => catechol (module M00637, complete in this genome)]
Step 1: Anthranilate => Catechol. Anthranilate + Oxygen + NADH + H+ <=> Catechol + Ammonia + CO2 + NAD+ (R00823, EC 1.14.12.1). Catalysed by anthranilate 1,2-dioxygenase large subunit: BCAM0810; anthranilate 1,2-dioxygenase small subunit: BCAM0811; anthranilate 1,2-dioxygenase ferredoxin component: BCAM0812; anthranilate 1,2-dioxygenase ferredoxin reductase component: BCAM0813. Alternatively: Anthranilate + Oxygen + NADPH + H+ <=> Catechol + Ammonia + CO2 + NADP+ (R00825, EC 1.14.12.1). Catalysed by anthranilate 1,2-dioxygenase large subunit: BCAM0810; anthranilate 1,2-dioxygenase small subunit: BCAM0811; anthranilate 1,2-dioxygenase ferredoxin component: BCAM0812; anthranilate 1,2-dioxygenase ferredoxin reductase component: BCAM0813.

[Further reactions]
* Benzoyl phosphate => Benzoate. Benzoyl phosphate + H2O <=> Benzoate + Orthophosphate (R01421, EC 3.6.1.7). Catalysed by acylphosphatase: BCAM2733.
* 4-Hydroxy-3-methoxy-benzaldehyde => Vanillate. 4-Hydroxy-3-methoxy-benzaldehyde + NAD+ + H2O <=> Vanillate + NADH + H+ (R05699, EC 1.2.1.67). Catalysed by vanillin dehydrogenase: BCAM2792.
* Vanillate => 3,4-Dihydroxybenzoate. Vanillate + Oxygen + NADH + H+ <=> 3,4-Dihydroxybenzoate + NAD+ + H2O + Formaldehyde (R05274, EC 1.14.13.82). Catalysed by vanillate monooxygenase: vanA (BCAM2436); vanillate monooxygenase ferredoxin subunit: vanB (BCAM2437).
* 4-Hydroxybenzaldehyde => 4-Hydroxybenzoate. 4-Hydroxybenzaldehyde + NAD+ + H2O <=> 4-Hydroxybenzoate + NADH + H+ (R01293, EC 1.2.1.28). Catalysed by benzaldehyde dehydrogenase (NAD): BCAL2795.
* 4-Hydroxyphenylglyoxylate => 4-Hydroxybenzaldehyde. 4-Hydroxyphenylglyoxylate <=> 4-Hydroxybenzaldehyde + CO2 (R02672, EC 4.1.1.7). Catalysed by benzoylformate decarboxylase: BCAL2796.
* Links Ferulate and Feruloyl-CoA. Ferulate + CoA + ATP <=> Feruloyl-CoA + Products of ATP breakdown (R05744, EC 6.2.1.34). Catalysed by trans-feruloyl-CoA synthase: fcs (BCAM2791).
* alpha-Oxo-benzeneacetic acid => Benzaldehyde. alpha-Oxo-benzeneacetic acid <=> Benzaldehyde + CO2 (R01764, EC 4.1.1.7). Catalysed by benzoylformate decarboxylase: BCAL2796.
* Benzaldehyde => Benzoate. Benzaldehyde + NAD+ + H2O <=> Benzoate + NADH + H+ (R01419, EC 1.2.1.28). Catalysed by benzaldehyde dehydrogenase (NAD): BCAL2795.
* Phenol => 4-Hydroxybenzoate. 4-Hydroxybenzoate <=> Phenol + CO2 (R01238, EC 4.1.1.61). Catalysed by flavin prenyltransferase: BCAL0371, ubiX (BCAM2269).
* Crotonoyl-CoA => (S)-3-Hydroxybutanoyl-CoA. (S)-3-Hydroxybutanoyl-CoA <=> Crotonoyl-CoA + H2O (R03026, EC 4.2.1.17). Catalysed by enoyl-CoA hydratase: paaF (BCAL0409).
* Thiobenzamide => Thiobenzamide S-oxide. Thiobenzamide + Oxygen + NADPH + H+ <=> Thiobenzamide S-oxide + NADP+ + H2O (R07836, EC 1.14.13.-). Catalysed by monooxygenase: BCAM0698.
* Thiobenzamide S-oxide => Thiobenzamide S,S-dioxide. Thiobenzamide S-oxide + NADPH + H+ + Oxygen <=> Thiobenzamide S,S-dioxide + NADP+ + H2O (R07837, EC 1.14.13.-). Catalysed by monooxygenase: BCAM0698.
* Benzonitrile => Benzoate. Benzonitrile + 2 H2O <=> Benzoate + Ammonia (R05591, EC 3.5.5.1). Catalysed by nitrilase: BCAL2585, BCAL3323.
* Benzamide => Benzoate. Benzamide + H2O <=> Benzoate + Ammonia (R05590, EC 3.5.1.4). Catalysed by amidase: BCAL0148, BCAM0538, BCAM0641, amiE (BCAM1315), BCAM1544, BCAM1828.
* Links 4-Nitrobenzoate and 4-Hydroxylaminobenzoate. 4-Nitrobenzoate + 2 NADPH + 2 H+ <=> 4-Hydroxylaminobenzoate + 2 NADP+ + H2O (R13557, EC 1.7.1.-). Catalysed by 4-nitrobenzoate reductase: BCAL0539.

[Other genes on the map]
* BCAM2793: putative feruloyl-CoA hydratase [K18383; EC 4.1.2.61]

[Modules complete in this genome]
* Anthranilate degradation, anthranilate => catechol (M00637)
